SRR9206171.asm1 (Gibbons-Lab/2021_microbiome_course_data): Methionine Metabolism
Organism: an organism or community that the file does not name
23 reactions and 12 genes.
The model file names no subsystems; reactions are grouped by the subsystem or pathway that their identifiers have in BiGG, VMH, KEGG or MetaCyc, so a group may be only a fragment of its pathway.

1. Homoserine O trans acetylase, EC 2.3.1.31
   Acetyl-CoA + L-Homoserine → O Acetyl L homoserine + CoA  (cytosol)
   Genes: k141_47_126 or k141_47_127

2. O acetylhomoserine  thiol  lyase, EC 2.5.1.49
   O Acetyl L homoserine + Methanethiol → Acetate + H+ + L-Methionine  (cytosol)
   Genes: k141_47_126 or (k141_0_100 and k141_47_126)

3. HCYSS2
   Acetate + H+ + L-Homocysteine + Sulfite + Oxidized thioredoxin → O Acetyl L homoserine + Reduced thioredoxin + Thiosulfate  (cytosol)
   Genes: k141_47_126

4. O acetylhomoserine  thiol  lyase, EC 2.5.1.49
   O Acetyl L homoserine + Hydrogen sulfide → Acetate + H+ + L-Homocysteine  (cytosol)
   Genes: k141_47_126

5. Metb1 (rev), EC 2.5.1.48
   O Acetyl L homoserine + L-Cysteine ⇌ Acetate + L-Cystathionine + H+  (cytosol)
   Genes: k141_47_126

6. Cystathionine g lyase, EC 4.4.1.1
   L-Cystathionine + H2O → 2-Oxobutanoate + L-Cysteine + Ammonium  (cytosol)
   Genes: k141_47_126

7. O-succinylhomoserine lyase (L-cysteine), EC 2.5.1.48
   L-Cysteine + O-Succinyl-L-homoserine → L-Cystathionine + H+ + Succinate  (cytosol)
   Genes: k141_47_126

8. Cystathionine b-lyase, EC 4.4.1.8
   L-Cystathionine + H2O → L-Homocysteine + Ammonium + Pyruvate  (cytosol)
   Genes: k141_31_24 or k141_47_126

9. Adenosylhomocysteinase, EC 3.3.1.1
   S-Adenosyl-L-homocysteine + H2O ⇌ Adenosine + L-Homocysteine  (cytosol)
   Genes: k141_26_9

10. Cystathionine beta synthase, EC 4.2.1.22
   L-Homocysteine + L-Serine → L-Cystathionine + H2O  (cytosol)
   Genes: k141_0_100

11. Homocysteine S-methyltransferase, EC 2.1.1.10
   S-Adenosyl-L-methionine + L-Homocysteine → S-Adenosyl-L-homocysteine + H+ + L-Methionine  (cytosol)
   Genes: k141_28_83 or k141_56_196

12. Cytosine 5 methyltransferase, EC 2.1.1.37
   S-Adenosyl-L-methionine + Cytosine ⇌ 5-Methylcytosine + S-Adenosyl-L-homocysteine + H+  (cytosol)
   Genes: k141_47_96

13. Methionine adenosyltransferase, EC 2.5.1.6
   ATP + H2O + L-Methionine → S-Adenosyl-L-methionine + Phosphate + Diphosphate  (cytosol)
   Genes: k141_45_42

14. Methionine g lyase, EC 4.4.1.11
   H2O + L-Methionine → 2-Oxobutanoate + Methanethiol + Ammonium  (cytosol)
   Genes: k141_47_126

15. Methionine oxidation (spontaneous)
   Hydrogen peroxide + L-Methionine → H2O + L-Methionine Sulfoxide  (cytosol)
   Genes: none (spontaneous)

16. L-methionine-S-oxide reductase, EC 1.8.4.13, 1.8.4.14
   L-Methionine Sulfoxide + Reduced thioredoxin → H2O + L-Methionine + Oxidized thioredoxin  (cytosol)
   Genes: k141_31_17 or k141_47_36 or (k141_31_17 and k141_47_36)

17. Methionine oxidation 2 (spontaneous)
   Hydrogen peroxide + L-Methionine → H2O + L-methionine-R-sulfoxide  (cytosol)
   Genes: none (spontaneous)

18. L-methionine-R-sulfoxide reductase, EC 1.8.4.14
   L-methionine-R-sulfoxide + Reduced thioredoxin → H2O + L-Methionine + Oxidized thioredoxin  (cytosol)
   Genes: k141_31_17 or k141_47_36 or (k141_31_17 and k141_47_36)

19. MS_1
   L-Homocysteine + 5 Methyltetrahydropteroyltri L glutamate C25H36N8O12 ⇌ Tetrahydropteroyltri L glutamate C24H34N8O12 + L-Methionine  (cytosol)
   Genes: k141_31_58

20. Methionine synthase, EC 2.1.1.13
   5-Methyltetrahydrofolate + L-Homocysteine → H+ + L-Methionine + 5,6,7,8-Tetrahydrofolate  (cytosol)
   Genes: k141_56_196

21. O succinylhomoserine lyase  H2S, EC 2.5.1.-, 2.5.1.48
   Hydrogen sulfide + O-Succinyl-L-homoserine ⇌ L-Homocysteine + Succinate + H+  (cytosol)
   Genes: k141_47_126

22. O-succinylhomoserine lyase (H2S), EC 2.5.1.-, 2.5.1.48
   Hydrogen sulfide + O-Succinyl-L-homoserine ⇌ H+ + L-Homocysteine + Succinate  (cytosol)
   Genes: k141_47_126

23. O succinylhomoserine lyase  elimination   reversible, EC 2.5.1.48, 4.2.99.9
   H2O + O-Succinyl-L-homoserine → 2-Oxobutanoate + H+ + Ammonium + Succinate  (cytosol)
   Genes: k141_47_126